A KEGG organism pathway
Organism: Neorickettsia risticii (Prokaryotes > Bacteria > Alphaproteobacteria > Neorickettsia)
Projected from a reference pathway through KEGG orthologs, so not all of it need apply to this organism.

Reaction sequence 1:
1. Malonyl-[acyl-carrier protein] => Malonyl-[acp] methyl ester. S-Adenosyl-L-methionine + Malonyl-[acyl-carrier protein] <=> S-Adenosyl-L-homocysteine + Malonyl-[acp] methyl ester (R09543, EC 2.1.1.197). Catalysed by malonyl-CoA O-methyltransferase: bioC (NRI_0587).
2. Malonyl-[acp] methyl ester => 3-Ketoglutaryl-[acp] methyl ester. Malonyl-[acp] methyl ester + Malonyl-[acyl-carrier protein] <=> 3-Ketoglutaryl-[acp] methyl ester + CO2 + Acyl-carrier protein (R10115, EC 2.3.1.179). Catalysed by 3-oxoacyl-[acyl-carrier-protein] synthase II: fabF (NRI_0428).
3. 3-Ketoglutaryl-[acp] methyl ester => 3-Hydroxyglutaryl-[acp] methyl ester. 3-Ketoglutaryl-[acp] methyl ester + NADPH + H+ <=> 3-Hydroxyglutaryl-[acp] methyl ester + NADP+ (R10116, EC 1.1.1.100). Catalysed by 3-oxoacyl-[acyl-carrier protein] reductase: NRI_0642.
4. 3-Hydroxyglutaryl-[acp] methyl ester => Enoylglutaryl-[acp] methyl ester. 3-Hydroxyglutaryl-[acp] methyl ester <=> Enoylglutaryl-[acp] methyl ester + H2O (R10117, EC 4.2.1.59). Catalysed by 3-hydroxyacyl-[acyl-carrier-protein] dehydratase: NRI_0640.
5. Enoylglutaryl-[acp] methyl ester => Glutaryl-[acp] methyl ester. Enoylglutaryl-[acp] methyl ester + NADPH + H+ <=> Glutaryl-[acp] methyl ester + NADP+ (R10118, EC 1.3.1.10). Catalysed by enoyl-[acyl-carrier protein] reductase I: NRI_0041.
6. Glutaryl-[acp] methyl ester => 3-Ketopimeloyl-[acp] methyl ester. Glutaryl-[acp] methyl ester + Malonyl-[acyl-carrier protein] <=> 3-Ketopimeloyl-[acp] methyl ester + CO2 + Acyl-carrier protein (R10119, EC 2.3.1.179). Catalysed by 3-oxoacyl-[acyl-carrier-protein] synthase II: fabF.
7. 3-Ketopimeloyl-[acp] methyl ester => 3-Hydroxypimeloyl-[acp] methyl ester. 3-Ketopimeloyl-[acp] methyl ester + NADPH + H+ <=> 3-Hydroxypimeloyl-[acp] methyl ester + NADP+ (R10120, EC 1.1.1.100). Catalysed by 3-oxoacyl-[acyl-carrier protein] reductase: NRI_0642.
8. 3-Hydroxypimeloyl-[acp] methyl ester => Enoylpimeloyl-[acp] methyl ester. 3-Hydroxypimeloyl-[acp] methyl ester <=> Enoylpimeloyl-[acp] methyl ester + H2O (R10121, EC 4.2.1.59). Catalysed by 3-hydroxyacyl-[acyl-carrier-protein] dehydratase: NRI_0640.
9. Enoylpimeloyl-[acp] methyl ester => Pimeloyl-[acyl-carrier protein] methyl ester. Enoylpimeloyl-[acp] methyl ester + NADPH + H+ <=> Pimeloyl-[acyl-carrier protein] methyl ester + NADP+ (R10122, EC 1.3.1.10). Catalysed by enoyl-[acyl-carrier protein] reductase I: NRI_0041.
10. Pimeloyl-[acyl-carrier protein] methyl ester => Pimeloyl-[acyl-carrier protein]. Pimeloyl-[acyl-carrier protein] methyl ester + H2O <=> Pimeloyl-[acyl-carrier protein] + Methanol (R09725, EC 3.1.1.85). Catalysed by pimeloyl-[acyl-carrier protein] methyl ester esterase: NRI_0586.

Reaction sequence 2:
1. UMP <=> UDP. ATP + UMP <=> ADP + UDP (R00158, EC 2.7.4.22). Catalysed by uridylate kinase: pyrH (NRI_0905).
2. UDP <=> UTP. ATP + UDP <=> ADP + UTP (R00156, EC 2.7.4.6). Catalysed by nucleoside-diphosphate kinase: NRI_0534.
3. UTP => CTP. ATP + UTP + Ammonia <=> ADP + Orthophosphate + CTP (R00571, EC 6.3.4.2). Catalysed by CTP synthase: pyrG (NRI_0843). Alternatively: ATP + UTP + L-Glutamine + H2O <=> ADP + Orthophosphate + CTP + L-Glutamate (R00573, EC 6.3.4.2). Catalysed by CTP synthase: pyrG.
4. CTP <=> CDP. ATP + CDP <=> ADP + CTP (R00570, EC 2.7.4.6). Catalysed by nucleoside-diphosphate kinase: NRI_0534.

Reaction sequence 3:
1. Pimeloyl-[acyl-carrier protein] => 8-Amino-7-oxononanoate. Pimeloyl-[acyl-carrier protein] + L-Alanine <=> 8-Amino-7-oxononanoate + Acyl-carrier protein + CO2 (R10124, EC 2.3.1.47). Catalysed by 8-amino-7-oxononanoate synthase: bioF (NRI_0585).
2. New starting compound: Pimeloyl-CoA => 8-Amino-7-oxononanoate. Pimeloyl-CoA + L-Alanine <=> 8-Amino-7-oxononanoate + CoA + CO2 (R03210, EC 2.3.1.47). Catalysed by 8-amino-7-oxononanoate synthase: bioF.
3. 8-Amino-7-oxononanoate => 7,8-Diaminononanoate. S-Adenosyl-L-methionine + 8-Amino-7-oxononanoate <=> S-Adenosyl-4-methylthio-2-oxobutanoate + 7,8-Diaminononanoate (R03231, EC 2.6.1.62). Catalysed by adenosylmethionine---8-amino-7-oxononanoate aminotransferase: bioA (NRI_0589).
4. 7,8-Diaminononanoate => Dethiobiotin. ATP + 7,8-Diaminononanoate + CO2 <=> ADP + Orthophosphate + Dethiobiotin (R03182, EC 6.3.3.3). Catalysed by dethiobiotin synthetase: bioD (NRI_0588).
5. Dethiobiotin => Biotin. Dethiobiotin + Sulfur donor + 2 S-Adenosyl-L-methionine + 2 e- + 2 H+ <=> Biotin + 2 L-Methionine + 2 5'-Deoxyadenosine (R01078, EC 2.8.1.6). Catalysed by biotin synthase: bioB (NRI_0583).

Reaction sequence 4:
1. IMP => N6-(1,2-Dicarboxyethyl)-AMP. GTP + IMP + L-Aspartate <=> GDP + Orthophosphate + N6-(1,2-Dicarboxyethyl)-AMP (R01135, EC 6.3.4.4). Catalysed by adenylosuccinate synthase: purA (NRI_0217).
2. N6-(1,2-Dicarboxyethyl)-AMP => AMP. N6-(1,2-Dicarboxyethyl)-AMP <=> Fumarate + AMP (R01083, EC 4.3.2.2). Catalysed by adenylosuccinate lyase: purB (NRI_0059).
3. AMP => ADP. ATP + AMP <=> 2 ADP (R00127, EC 2.7.4.3). Catalysed by adenylate kinase: NRI_0277.
4. ADP => ATP. ATP + NDP <=> ADP + Nucleoside triphosphate (R00331, EC 2.7.4.6). Catalysed by nucleoside-diphosphate kinase: NRI_0534.

Reaction sequence 5:
1. Octanoyl-[acp] => [Lipoyl-carrier protein E2]-N6-octanoyl-L-lysine. Octanoyl-[acp] + Lipoyl-carrier protein E2 <=> [Lipoyl-carrier protein E2]-N6-octanoyl-L-lysine + Acyl-carrier protein (R12427, EC 2.3.1.181). Catalysed by lipoyl(octanoyl) transferase: NRI_0095.
2. [Lipoyl-carrier protein E2]-N6-octanoyl-L-lysine => Enzyme N6-(dihydrolipoyl)lysine. [Lipoyl-carrier protein E2]-N6-octanoyl-L-lysine + [Fe-S] cluster scaffold protein carrying a [4Fe-4S]2+ cluster + 2 S-Adenosyl-L-methionine + 2 Reduced [2Fe-2S] ferredoxin + 8 H+ <=> Enzyme N6-(dihydrolipoyl)lysine + [Fe-S] cluster scaffold protein + 2 Hydrogen sulfide + 4 Fe2+ + 2 L-Methionine + 2 5'-Deoxyadenosine + 2 Oxidized [2Fe-2S] ferredoxin (R12423, EC 2.8.1.8). Catalysed by lipoyl synthase: lipA (NRI_0316).
3. From the substrate of step 1: Octanoyl-[acp] => [Glycine cleavage system H]-N6-octanoyl-L-lysine. Octanoyl-[acp] + Glycine cleavage system H <=> [Glycine cleavage system H]-N6-octanoyl-L-lysine + Acyl-carrier protein (R12428, EC 2.3.1.181). Catalysed by lipoyl(octanoyl) transferase: NRI_0095.
4. [Glycine cleavage system H]-N6-octanoyl-L-lysine => Dihydrolipoylprotein. [Glycine cleavage system H]-N6-octanoyl-L-lysine + [Fe-S] cluster scaffold protein carrying a [4Fe-4S]2+ cluster + 2 S-Adenosyl-L-methionine + 2 Reduced [2Fe-2S] ferredoxin + 8 H+ <=> Dihydrolipoylprotein + [Fe-S] cluster scaffold protein + 2 Hydrogen sulfide + 4 Fe2+ + 2 L-Methionine + 2 5'-Deoxyadenosine + 2 Oxidized [2Fe-2S] ferredoxin (R12424, EC 2.8.1.8). Catalysed by lipoyl synthase: lipA.

Reaction sequence 6:
1. L-Glutamate => gamma-L-Glutamyl-L-cysteine. ATP + L-Glutamate + L-Cysteine <=> ADP + Orthophosphate + gamma-L-Glutamyl-L-cysteine (R00894, EC 6.3.2.2). Catalysed by glutamate---cysteine ligase: gshA (NRI_0299).
2. gamma-L-Glutamyl-L-cysteine => Glutathione. ATP + gamma-L-Glutamyl-L-cysteine + Glycine <=> ADP + Orthophosphate + Glutathione (R00497, EC 6.3.2.3). Catalysed by glutathione synthase: NRI_0181.

Reaction sequence 7 (genes listed for only part of it):
1. GTP => 2,5-Diamino-6-(5-phospho-D-ribosylamino)pyrimidin-4(3H)-one. GTP + 4 H2O <=> Formate + 2,5-Diamino-6-(5-phospho-D-ribosylamino)pyrimidin-4(3H)-one + 2 Orthophosphate (R00425, EC 3.5.4.25). Catalysed by GTP cyclohydrolase II: NRI_0719.
2. 2,5-Diamino-6-(5-phospho-D-ribosylamino)pyrimidin-4(3H)-one => 5-Amino-6-(5'-phosphoribosylamino)uracil. 2,5-Diamino-6-(5-phospho-D-ribosylamino)pyrimidin-4(3H)-one + H2O <=> 5-Amino-6-(5'-phosphoribosylamino)uracil + Ammonia (R03459, EC 3.5.4.26). Catalysed by diaminohydroxyphosphoribosylaminopyrimidine deaminase / 5-amino-6-(5-phosphoribosylamino)uracil reductase: ribD (NRI_0472).
3. 5-Amino-6-(5'-phosphoribosylamino)uracil => 5-Amino-6-(5'-phospho-D-ribitylamino)uracil. 5-Amino-6-(5'-phospho-D-ribitylamino)uracil + NADP+ <=> 5-Amino-6-(5'-phosphoribosylamino)uracil + NADPH + H+ (R03458, EC 1.1.1.193). Catalysed by diaminohydroxyphosphoribosylaminopyrimidine deaminase / 5-amino-6-(5-phosphoribosylamino)uracil reductase: ribD.
4. 5-Amino-6-(5'-phospho-D-ribitylamino)uracil => 5-Amino-6-(1-D-ribitylamino)uracil. Reaction R07280. No gene is listed for this step.
5. New starting compound: D-Ribulose 5-phosphate => L-3,4-Dihydroxybutan-2-one 4-phosphate. D-Ribulose 5-phosphate <=> L-3,4-Dihydroxybutan-2-one 4-phosphate + Formate (R07281, EC 4.1.99.12). Catalysed by 3,4-dihydroxy 2-butanone 4-phosphate synthase: ribB (NRI_0622).
6. 5-Amino-6-(1-D-ribitylamino)uracil + L-3,4-Dihydroxybutan-2-one 4-phosphate => 6,7-Dimethyl-8-(D-ribityl)lumazine. 5-Amino-6-(1-D-ribitylamino)uracil + L-3,4-Dihydroxybutan-2-one 4-phosphate <=> 6,7-Dimethyl-8-(D-ribityl)lumazine + 2 H2O + Orthophosphate (R04457, EC 2.5.1.78). Catalysed by 6,7-dimethyl-8-ribityllumazine synthase: ribH (NRI_0382).
7. 6,7-Dimethyl-8-(D-ribityl)lumazine => Riboflavin. 2 6,7-Dimethyl-8-(D-ribityl)lumazine <=> Riboflavin + 5-Amino-6-(1-D-ribitylamino)uracil (R00066, EC 2.5.1.9). Catalysed by riboflavin synthase: ribE (NRI_0822).
8. Riboflavin => FMN. ATP + Riboflavin <=> ADP + FMN (R00549, EC 2.7.1.26). Catalysed by riboflavin kinase / FMN adenylyltransferase: ribF (NRI_0038).
9. FMN => FAD. ATP + FMN <=> Diphosphate + FAD (R00161, EC 2.7.7.2). Catalysed by riboflavin kinase / FMN adenylyltransferase: ribF.

Reaction sequence 8 (genes listed for only part of it):
1. L-Glutamate => L-Glutamyl-tRNA(Glu). tRNA(Glu) + L-Glutamate + ATP <=> L-Glutamyl-tRNA(Glu) + Diphosphate + AMP (R05578, EC 6.1.1.17). Catalysed by glutamyl-tRNA synthetase: NRI_0492, NRI_0493, gltX (NRI_0711).
2. L-Glutamyl-tRNA(Glu) => (S)-4-Amino-5-oxopentanoate. Reaction R04109. No gene is listed for this step.
3. (S)-4-Amino-5-oxopentanoate => 5-Aminolevulinate. Reaction R02272. No gene is listed for this step.
4. 5-Aminolevulinate => Porphobilinogen. 2 5-Aminolevulinate <=> Porphobilinogen + 2 H2O (R00036, EC 4.2.1.24). Catalysed by porphobilinogen synthase: hemB (NRI_0375).
5. Porphobilinogen => Hydroxymethylbilane. 4 Porphobilinogen + H2O <=> Hydroxymethylbilane + 4 Ammonia (R00084, EC 2.5.1.61). Catalysed by hydroxymethylbilane synthase: hemC (NRI_0366).
6. Hydroxymethylbilane => Uroporphyrinogen III. Hydroxymethylbilane <=> Uroporphyrinogen III + H2O (R03165, EC 4.2.1.75). Catalysed by uroporphyrinogen-III synthase: NRI_0415.
7. Uroporphyrinogen III => Coproporphyrinogen III. Uroporphyrinogen III <=> Coproporphyrinogen III + 4 CO2 (R03197, EC 4.1.1.37). Catalysed by uroporphyrinogen decarboxylase: hemE (NRI_0928).
8. Coproporphyrinogen III => Protoporphyrinogen IX. Coproporphyrinogen III + Oxygen <=> Protoporphyrinogen IX + 2 CO2 + 2 H2O (R03220, EC 1.3.3.3). Catalysed by coproporphyrinogen III oxidase: hemF (NRI_0429).
9. Protoporphyrinogen IX => Protoporphyrin. Protoporphyrinogen IX + 3 Acceptor <=> Protoporphyrin + 3 Reduced acceptor (R12605, EC 1.3.99.-). Catalysed by protoporphyrinogen IX oxidase: NRI_0340.
10. Protoporphyrin => Heme. Protoporphyrin + Fe2+ <=> Heme + 2 H+ (R00310, EC 4.98.1.1). Catalysed by protoporphyrin/coproporphyrin ferrochelatase: hemH (NRI_0756).

Reaction sequence 9:
1. L-Glutamine => Carbamoyl phosphate. 2 ATP + L-Glutamine + HCO3- + H2O <=> 2 ADP + Orthophosphate + L-Glutamate + Carbamoyl phosphate (R00575, EC 6.3.5.5). Catalysed by carbamoyl-phosphate synthase large subunit: carB (NRI_0213); carbamoyl-phosphate synthase small subunit: carA (NRI_0475).
2. Carbamoyl phosphate => N-Carbamoyl-L-aspartate. Carbamoyl phosphate + L-Aspartate <=> Orthophosphate + N-Carbamoyl-L-aspartate (R01397, EC 2.1.3.2). Catalysed by aspartate carbamoyltransferase catalytic subunit: NRI_0483.
3. N-Carbamoyl-L-aspartate => (S)-Dihydroorotate. (S)-Dihydroorotate + H2O <=> N-Carbamoyl-L-aspartate (R01993, EC 3.5.2.3). Catalysed by dihydroorotase: NRI_0151.
4. (S)-Dihydroorotate => Orotate. (S)-Dihydroorotate + Quinone <=> Orotate + Hydroquinone (R01868, EC 1.3.5.2). Catalysed by dihydroorotate dehydrogenase: pyrD (NRI_0174).
5. Orotate + 5-Phospho-alpha-D-ribose 1-diphosphate => Orotidine 5'-phosphate. Orotidine 5'-phosphate + Diphosphate <=> Orotate + 5-Phospho-alpha-D-ribose 1-diphosphate (R01870, EC 2.4.2.10). Catalysed by orotate phosphoribosyltransferase: pyrE (NRI_0515).
6. Orotidine 5'-phosphate => UMP. Orotidine 5'-phosphate <=> UMP + CO2 (R00965, EC 4.1.1.23). Catalysed by orotidine-5'-phosphate decarboxylase: pyrF (NRI_0760).

Reaction sequence 10 (genes listed for only part of it):
1. Chorismate <=> 4-Hydroxybenzoate. Reaction R01302. No gene is listed for this step.
2. 4-Hydroxybenzoate + all-trans-Polyprenyl diphosphate => 4-Hydroxy-3-polyprenylbenzoate. all-trans-Polyprenyl diphosphate + 4-Hydroxybenzoate <=> 4-Hydroxy-3-polyprenylbenzoate + Diphosphate (R05000, EC 2.5.1.39). Catalysed by 4-hydroxybenzoate polyprenyltransferase: NRI_0772.
3. 4-Hydroxy-3-polyprenylbenzoate => 2-Polyprenylphenol. Reaction R04985. No gene is listed for this step.
4. 2-Polyprenylphenol => 2-Polyprenyl-6-hydroxyphenol. Reaction R08768. No gene is listed for this step.
5. 2-Polyprenyl-6-hydroxyphenol => 2-Polyprenyl-6-methoxyphenol. 2-Polyprenyl-6-hydroxyphenol + S-Adenosyl-L-methionine <=> 2-Polyprenyl-6-methoxyphenol + S-Adenosyl-L-homocysteine (R08769, EC 2.1.1.222). Catalysed by 2-polyprenyl-6-hydroxyphenyl methylase / 3-demethylubiquinone-9 3-methyltransferase: ubiG (NRI_0599).
6. 2-Polyprenyl-6-methoxyphenol => 2-Methoxy-6-all-trans-polyprenyl-1,4-benzoquinol. 2-Polyprenyl-6-methoxyphenol + Oxygen <=> 2-Methoxy-6-all-trans-polyprenyl-1,4-benzoquinol + H2O (R12658, EC 1.14.13.-). Catalysed by 2-octaprenyl-6-methoxyphenol hydroxylase: NRI_0365.
7. 2-Methoxy-6-all-trans-polyprenyl-1,4-benzoquinol => 5-Methoxy-2-methyl-3-(all-trans-polyprenyl)benzene-1,4-diol. S-Adenosyl-L-methionine + 2-Methoxy-6-all-trans-polyprenyl-1,4-benzoquinol <=> S-Adenosyl-L-homocysteine + 5-Methoxy-2-methyl-3-(all-trans-polyprenyl)benzene-1,4-diol (R09737, EC 2.1.1.201). Catalysed by demethylmenaquinone methyltransferase / 2-methoxy-6-polyprenyl-1,4-benzoquinol methylase: NRI_0909.
8. 5-Methoxy-2-methyl-3-(all-trans-polyprenyl)benzene-1,4-diol => 3-Demethylubiquinol. 5-Methoxy-2-methyl-3-(all-trans-polyprenyl)benzene-1,4-diol + Reduced acceptor + Oxygen <=> 3-Demethylubiquinol + Acceptor + H2O (R12067, EC 1.14.99.60). Catalysed by 3-demethoxyubiquinol 3-hydroxylase: NRI_0331.
9. 3-Demethylubiquinol => Ubiquinol. S-Adenosyl-L-methionine + 3-Demethylubiquinol <=> S-Adenosyl-L-homocysteine + Ubiquinol (R12657, EC 2.1.1.64). Catalysed by 2-polyprenyl-6-hydroxyphenyl methylase / 3-demethylubiquinone-9 3-methyltransferase: ubiG.

Reaction sequence 11 (genes listed for only part of it):
1. Tetrahydrofolate => 5,10-Methylenetetrahydrofolate. 5,10-Methylenetetrahydrofolate + Glycine + H2O <=> Tetrahydrofolate + L-Serine (R00945, EC 2.1.2.1). Catalysed by glycine hydroxymethyltransferase: glyA (NRI_0210).
2. 5,10-Methylenetetrahydrofolate <=> 5,10-Methenyltetrahydrofolate. 5,10-Methylenetetrahydrofolate + NADP+ <=> 5,10-Methenyltetrahydrofolate + NADPH (R01220, EC 1.5.1.5). Catalysed by methylenetetrahydrofolate dehydrogenase (NADP+) / methenyltetrahydrofolate cyclohydrolase: NRI_0790.
3. 5,10-Methenyltetrahydrofolate <=> 10-Formyltetrahydrofolate. 5,10-Methenyltetrahydrofolate + H2O <=> 10-Formyltetrahydrofolate + H+ (R01655, EC 3.5.4.9). Catalysed by methylenetetrahydrofolate dehydrogenase (NADP+) / methenyltetrahydrofolate cyclohydrolase: NRI_0790.
4. 10-Formyltetrahydrofolate => Tetrahydrofolate. Reaction R00943. No gene is listed for this step.

Reaction sequence 12 (genes listed for only part of it):
1. Glycine + NAD+ => ADP-5-ethyl-4-methylthiazole-2-carboxylate. Reaction R12026. No gene is listed for this step.
2. ADP-5-ethyl-4-methylthiazole-2-carboxylate => 2-(2-Carboxy-4-methylthiazol-5-yl)ethyl phosphate. Reaction R10711. No gene is listed for this step.
3. New starting compound: Aminoimidazole ribotide => 4-Amino-2-methyl-5-(phosphooxymethyl)pyrimidine. Reaction R03472. No gene is listed for this step.
4. 4-Amino-2-methyl-5-(phosphooxymethyl)pyrimidine => 4-Amino-5-hydroxymethyl-2-methylpyrimidine diphosphate. ATP + 4-Amino-2-methyl-5-(phosphooxymethyl)pyrimidine <=> ADP + 4-Amino-5-hydroxymethyl-2-methylpyrimidine diphosphate (R04509, EC 2.7.4.7). Catalysed by hydroxymethylpyrimidine/phosphomethylpyrimidine kinase: NRI_0911.
5. 4-Amino-5-hydroxymethyl-2-methylpyrimidine diphosphate + 2-(2-Carboxy-4-methylthiazol-5-yl)ethyl phosphate => Thiamin monophosphate. 4-Amino-5-hydroxymethyl-2-methylpyrimidine diphosphate + 2-(2-Carboxy-4-methylthiazol-5-yl)ethyl phosphate <=> Thiamin monophosphate + Diphosphate + CO2 (R10712, EC 2.5.1.3). Catalysed by thiamine-phosphate pyrophosphorylase: NRI_0212, NRI_0339.
6. Thiamin monophosphate => Thiamin diphosphate. ATP + Thiamin monophosphate <=> ADP + Thiamin diphosphate (R00617, EC 2.7.4.16). Catalysed by thiamine-monophosphate kinase: thiL (NRI_0244).

Further reactions:
1-Deoxy-D-xylulose 5-phosphate + Iminoglycine + Thiocarboxy-[sulfur-carrier protein] => 2-[(2R,5Z)-2-Carboxy-4-methylthiazol-5(2H)-ylidene]ethyl phosphate. 1-Deoxy-D-xylulose 5-phosphate + Iminoglycine + Thiocarboxy-[sulfur-carrier protein] <=> 2-[(2R,5Z)-2-Carboxy-4-methylthiazol-5(2H)-ylidene]ethyl phosphate + Sulfur-carrier protein + 2 H2O (R10247, EC 2.8.1.10). Catalysed by thiazole synthase: thiG (NRI_0458).
Demethylmenaquinol => Menaquinol. Demethylmenaquinol + S-Adenosyl-L-methionine <=> Menaquinol + S-Adenosyl-L-homocysteine (R09736, EC 2.1.1.163). Catalysed by demethylmenaquinone methyltransferase / 2-methoxy-6-polyprenyl-1,4-benzoquinol methylase: NRI_0909.
Coproporphyrin III => Fe-coproporphyrin III. Fe-coproporphyrin III + 2 H+ <=> Coproporphyrin III + Fe2+ (R11329, EC 4.99.1.9). Catalysed by protoporphyrin/coproporphyrin ferrochelatase: hemH.
Quinolinate => Nicotinate D-ribonucleotide. Nicotinate D-ribonucleotide + Diphosphate + CO2 <=> Quinolinate + 5-Phospho-alpha-D-ribose 1-diphosphate (R03348, EC 2.4.2.19). Catalysed by nicotinate-nucleotide pyrophosphorylase (carboxylating): nadC (NRI_0123).
Glycine => 5-Aminolevulinate. Succinyl-CoA + Glycine <=> 5-Aminolevulinate + CoA + CO2 (R00830, EC 2.3.1.37). Catalysed by 5-aminolevulinate synthase: hemA (NRI_0797).
7,8-Dihydroneopterin => 6-(Hydroxymethyl)-7,8-dihydropterin. 7,8-Dihydroneopterin <=> Glycolaldehyde + 6-(Hydroxymethyl)-7,8-dihydropterin (R03504, EC 4.1.2.25). Catalysed by 7,8-dihydroneopterin aldolase/epimerase/oxygenase: NRI_0474.
6-(Hydroxymethyl)-7,8-dihydropterin => Dihydropteroate. 6-(Hydroxymethyl)-7,8-dihydropterin + 4-Aminobenzoate <=> Dihydropteroate + H2O (R03066, EC 2.5.1.15). Catalysed by dihydropteroate synthase: folP (NRI_0459).
6-Hydroxymethyl-7,8-dihydropterin diphosphate => Dihydropteroate. 6-Hydroxymethyl-7,8-dihydropterin diphosphate + 4-Aminobenzoate <=> Diphosphate + Dihydropteroate (R03067, EC 2.5.1.15). Catalysed by dihydropteroate synthase: folP.
Dihydropteroate => Dihydrofolate. ATP + Dihydropteroate + L-Glutamate <=> ADP + Orthophosphate + Dihydrofolate (R02237, EC 6.3.2.12, 6.3.2.17). Catalysed by dihydrofolate synthase / folylpolyglutamate synthase: NRI_0693.
3-Amino-2-oxopropyl phosphate => Pyridoxine phosphate. 3-Amino-2-oxopropyl phosphate + 1-Deoxy-D-xylulose 5-phosphate <=> Pyridoxine phosphate + Orthophosphate + 2 H2O (R05838, EC 2.6.99.2). Catalysed by pyridoxine 5-phosphate synthase: pdxJ (NRI_0314).
Pyridoxine phosphate => Pyridoxal phosphate. Pyridoxine phosphate + Oxygen <=> Hydrogen peroxide + Pyridoxal phosphate (R00278, EC 1.4.3.5). Catalysed by pyridoxamine 5'-phosphate oxidase: NRI_0355.
Pantetheine 4'-phosphate => Dephospho-CoA. ATP + Pantetheine 4'-phosphate <=> Diphosphate + Dephospho-CoA (R03035, EC 2.7.7.3). Catalysed by pantetheine-phosphate adenylyltransferase: coaD (NRI_0930).
Iminoaspartate => Quinolinate. Quinolinate + 2 H2O + Orthophosphate <=> Iminoaspartate + Glycerone phosphate (R04292, EC 2.5.1.72). Catalysed by quinolinate synthase: nadA (NRI_0929).
Dephospho-CoA => CoA. ATP + Dephospho-CoA <=> ADP + CoA (R00130, EC 2.7.1.24). Catalysed by dephospho-CoA kinase: coaE (NRI_0301).
8-Amino-7-(carboxyamino)nonanoate => Dethiobiotin. 8-Amino-7-(carboxyamino)nonanoate + ATP <=> Dethiobiotin + ADP + Orthophosphate (R12934, EC 6.3.3.3). Catalysed by dethiobiotin synthetase: bioD.
Heme => Heme O. Heme + H2O + trans,trans-Farnesyl diphosphate <=> Heme O + Diphosphate (R07411, EC 2.5.1.141). Catalysed by heme o synthase: cyoE (NRI_0594).
Heme O => Heme A. Heme O + H2O + 2 Acceptor <=> Heme A + 2 Reduced acceptor (R07412, EC 1.17.99.9). Catalysed by heme a synthase: coxW (NRI_0824).
GTP => 7,8-Dihydroneopterin 3'-triphosphate. GTP + H2O <=> 7,8-Dihydroneopterin 3'-triphosphate + Formate (R00424, EC 3.5.4.16). Catalysed by GTP cyclohydrolase IA: NRI_0561.
4-Methyl-5-(2-phosphooxyethyl)thiazole + 4-Amino-5-hydroxymethyl-2-methylpyrimidine diphosphate => Thiamin monophosphate. 4-Amino-5-hydroxymethyl-2-methylpyrimidine diphosphate + 4-Methyl-5-(2-phosphooxyethyl)thiazole <=> Diphosphate + Thiamin monophosphate (R03223, EC 2.5.1.3). Catalysed by thiamine-phosphate pyrophosphorylase: NRI_0212, NRI_0339.
NAD+ => NADP+. ATP + NAD+ <=> ADP + NADP+ (R00104, EC 2.7.1.23). Catalysed by NAD+ kinase: NRI_0302.
Tetrahydrofolate <=> THF-L-glutamate. ATP + Tetrahydrofolate + L-Glutamate <=> ADP + Orthophosphate + THF-L-glutamate (R00942, EC 6.3.2.17). Catalysed by dihydrofolate synthase / folylpolyglutamate synthase: NRI_0693.
4-Amino-5-hydroxymethyl-2-methylpyrimidine => 4-Amino-2-methyl-5-(phosphooxymethyl)pyrimidine. ATP + 4-Amino-5-hydroxymethyl-2-methylpyrimidine <=> ADP + 4-Amino-2-methyl-5-(phosphooxymethyl)pyrimidine (R03471, EC 2.7.1.49). Catalysed by hydroxymethylpyrimidine/phosphomethylpyrimidine kinase: NRI_0911.
Enzyme N6-(dihydrolipoyl)lysine <=> Enzyme N6-(lipoyl)lysine. Enzyme N6-(dihydrolipoyl)lysine + NAD+ <=> Enzyme N6-(lipoyl)lysine + NADH + H+ (R07618, EC 1.8.1.4). Catalysed by dihydrolipoyl dehydrogenase: lpdA-1 (NRI_0438), lpdA-2 (NRI_0648).
L-Methionine => S-Adenosyl-L-methionine. Orthophosphate + Diphosphate + S-Adenosyl-L-methionine <=> ATP + L-Methionine + H2O (R00177, EC 2.5.1.6). Catalysed by S-adenosylmethionine synthetase: metK (NRI_0461).
L-Cysteine => [Enzyme]-S-sulfanylcysteine. [Enzyme]-cysteine + L-Cysteine <=> [Enzyme]-S-sulfanylcysteine + L-Alanine (R07460, EC 2.8.1.7). Catalysed by cysteine desulfurase: iscS (NRI_0294), NRI_0295.
THF-polyglutamate <=> THF-polyglutamate. ATP + THF-polyglutamate(n) + L-Glutamate <=> ADP + Orthophosphate + THF-polyglutamate(n+1) (R04241, EC 6.3.2.17). Catalysed by dihydrofolate synthase / folylpolyglutamate synthase: NRI_0693.

Other genes on the map:
folK (NRI_0460): 2-amino-4-hydroxy-6-hydroxymethyldihydropteridine pyrophosphokinase [K00950; EC 2.7.6.3]

Name of this pathway: Biosynthesis of cofactors - Neorickettsia risticii
KEGG pathway nri01240
Class: Pathway map

Modules complete in this genome:
Adenine ribonucleotide biosynthesis, IMP => ADP,ATP (M00049)
Pyrimidine ribonucleotide biosynthesis, UMP => UDP/UTP,CDP/CTP (M00052)
Glutathione biosynthesis, glutamate => glutathione (M00118)
Biotin biosynthesis, pimeloyl-ACP/CoA => biotin (M00123)
Pimeloyl-ACP biosynthesis, BioC-BioH pathway, malonyl-ACP => pimeloyl-ACP (M00572)
Lipoic acid biosynthesis, plants and bacteria, octanoyl-ACP => dihydrolipoyl-E2/H (M00881)
